Phenylalanine metabolism in Burkholderia mallei (strain SAVP1)
Subsystem of Path2Models BMID000000140583, a genome-scale metabolic model of Burkholderia mallei (strain SAVP1). It holds 32 reactions and 71 genes.
The model assigns no subsystems; reactions are grouped by the KEGG pathway of their KEGG reaction, so a group may be only a fragment of its pathway. Arrows are two-way because the pipeline did not curate directions.

1. L-Phenylalanine:2-oxoglutarate aminotransferase (MNXR32168_i), EC 2.6.1.1, 2.6.1.24, 2.6.1.42, 2.6.1.5, 2.6.1.57, 2.6.1.58, 2.6.1.60, 2.6.1.7, 2.6.1.9
   2-oxoglutarate + L-phenylalanine <-> keto-phenylpyruvate + L-glutamate  (intracellular)
   Genes: BMASAVP1_1738 or BMASAVP1_A0091 or BMASAVP1_A1561 or BMASAVP1_A3240 or MetaCyc_GHFL_1563_MONOMER or MetaCyc_GHFL_5269_MONOMER or MetaCyc_GHFL_762_MONOMER

2. Phenylpyruvate:oxygen oxidoreductase (hydroxylating,decarboxylating) (MNXR4405_i), EC 1.13.11.27
   CO(2) + (2-hydroxyphenyl)acetate <-> keto-phenylpyruvate + dioxygen  (intracellular)
   Genes: BMASAVP1_1752 or BMASAVP1_A0003 or BMASAVP1_A3120 or MetaCyc_GHFL_5283_MONOMER or MetaCyc_GHFL_4_MONOMER or MetaCyc_GHFL_3119_MONOMER

3. (2E)-3-(3-hydroxyphenyl)prop-2-enoate,NADH:oxygen oxidoreductase (2-hydroxylating) (MNXR156_i), EC 1.14.13.127
   H(+) + NADH(2-) + 3-coumarate + dioxygen <-> 2,3-dihydroxy-trans-cinnamate + H2O + NAD(+)  (intracellular)
   Genes: BMASAVP1_A0853

4. Phenylacetaldehyde:NAD+ oxidoreductase (MNXR652_i), EC 1.2.1.39, 1.2.1.5
   H2O + phenylacetaldehyde + NAD(+) <-> 2 H(+) + NADH(2-) + phenylacetate  (intracellular)
   Genes: BMASAVP1_0348 or BMASAVP1_A3290 or MetaCyc_GHFL_3289_MONOMER or MetaCyc_GHFL_3880_MONOMER

5. trans-cinnamate,NADH:oxygen oxidoreductase (2,3-hydroxylating) (MNXR1169_i), EC 1.14.12.19
   H(+) + NADH(2-) + dioxygen + (2E)-3-phenylprop-2-enoate <-> (2E)-3-(cis-5,6-dihydroxycyclohexa-1,3-dien-1-yl)prop-2-enoate + NAD(+)  (intracellular)
   Genes: BMASAVP1_0309 or BMASAVP1_0321 or BMASAVP1_1380 or BMASAVP1_1381

6. 3-(3-hydroxyphenyl)propanoate,NADH:oxygen oxidoreductase (2-hydroxylating) (MNXR162_i), EC 1.14.13.127
   H2O + NAD(+) + 3-(2,3-dihydroxyphenyl)propanoate <-> H(+) + NADH(2-) + 3-(3-hydroxyphenyl)propanoate + dioxygen  (intracellular)
   Genes: BMASAVP1_A0853

7. 3-phenylpropanoate,NADH:oxygen oxidoreductase (2,3-hydroxylating) (MNXR4410_i), EC 1.14.12.19
   H(+) + NADH(2-) + 3-phenylpropionate + dioxygen <-> 3-(cis-5,6-dihydroxycyclohexa-1,3-dienyl)propanoate + NAD(+)  (intracellular)
   Genes: BMASAVP1_0309 or BMASAVP1_0321 or BMASAVP1_1380 or BMASAVP1_1381

8. (S)-3-hydroxyacyl-CoA:NAD+ oxidoreductase (MNXR60328_i), EC 1.1.1.157, 1.1.1.35
   H(+) + NADH(2-) + 3-oxoadipyl-CoA(5-) <-> 3-hydroxyadipyl-CoA + NAD(+)  (intracellular)
   Genes: BMASAVP1_0689 or BMASAVP1_A3485 or MetaCyc_GHFL_211_MONOMER or MetaCyc_GHFL_1252_MONOMER or MetaCyc_GHFL_2746_MONOMER

9. (3S)-3-hydroxyacyl-CoA hydro-lyase (MNXR60329_i), EC 4.2.1.17
   H2O + 2,3-didehydroadipoyl-CoA <-> 3-hydroxyadipyl-CoA  (intracellular)
   Genes: BMASAVP1_0632 or BMASAVP1_A0244 or BMASAVP1_A3485

10. L-phenylalanine:NAD+ oxidoreductase (deaminating) (MNXR7121_i), EC 1.4.1.20, 1.4.1.9
   H2O + NAD(+) + L-phenylalanine <-> H(+) + NADH(2-) + NH4(+) + keto-phenylpyruvate  (intracellular)
   Genes: BMASAVP1_1738 or BMASAVP1_A0091 or BMASAVP1_A1561 or BMASAVP1_A3240

11. acetaldehyde:NAD+ oxidoreductase (CoA-acetylating) (MNXR353_i), EC 1.2.1.10
   H(+) + NADH(2-) + acetyl-CoA(4-) <-> CoA + acetaldehyde + NAD(+)  (intracellular)
   Genes: MetaCyc_GHFL_4166_MONOMER or MetaCyc_GHFL_4720_MONOMER or MetaCyc_GHFL_4922_MONOMER or MetaCyc_GHFL_647_MONOMER or MetaCyc_GHFL_2278_MONOMER or MetaCyc_GHFL_3319_MONOMER

12. 4-hydroxy-2-oxopentanoate pyruvate-lyase (acetaldehyde-forming) (MNXR2997_i), EC 4.1.3.39
   pyruvate + acetaldehyde <-> 4-hydroxy-2-oxopentanoate  (intracellular)
   Genes: MetaCyc_GHFL_363_MONOMER

13. R02601 (MNXR3976_i), EC 4.2.1.-, 4.2.1.80
   H2O + 2-Hydroxy-2,4-pentadienoate <-> 4-hydroxy-2-oxopentanoate  (intracellular)

14. Phenylethylalcohol:NAD+ oxidoreductase (MNXR15084_i), EC 1.1.1.1, 1.1.1.90
   H(+) + NADH(2-) + phenylacetaldehyde <-> 2-phenylethanol + NAD(+)  (intracellular)
   Genes: MetaCyc_GHFL_3639_MONOMER or MetaCyc_GHFL_1436_MONOMER or MetaCyc_GHFL_623_MONOMER or MetaCyc_GHFL_4831_MONOMER or MetaCyc_GHFL_4864_MONOMER

15. D-phenylalanine:acceptor oxidoreductase (deaminating) (MNXR59246_i), EC 1.4.99.1
   H2O + D-phenylalanine zwitterion + an oxidized electron acceptor <-> NH4(+) + keto-phenylpyruvate + AH2  (intracellular)
   Genes: BMASAVP1_0948 or BMASAVP1_A1939 or BMASAVP1_A2551

16. 2-phenylacetamide amidohydrolase (MNXR706_i), EC 3.5.1.4
   H(+) + H2O + 2-phenylacetamide <-> H(+) + NH4(+) + phenylacetate  (intracellular)
   Genes: BMASAVP1_0302 or BMASAVP1_1087 or BMASAVP1_A1098 or BMASAVP1_A2603

17. L-Phenylalanine:oxygen oxidoreductase (deaminating) (MNXR10200_i), EC 1.4.3.2
   H2O + dioxygen + L-phenylalanine <-> NH4(+) + keto-phenylpyruvate + hydrogen peroxide  (intracellular)
   Genes: BMASAVP1_1738 or BMASAVP1_A0091 or BMASAVP1_A1561 or BMASAVP1_A3240

18. D-Phenylalanine:2-oxoglutarate aminotransferase (MNXR14849_i), EC 2.6.1.21
   2-oxoglutarate + D-phenylalanine zwitterion <-> keto-phenylpyruvate + D-glutamate  (intracellular)
   Genes: BMASAVP1_A0223

19. L-phenylalanine:pyruvate aminotransferase (MNXR8072_i), EC 2.6.1.58
   pyruvate + L-phenylalanine <-> keto-phenylpyruvate + L-alanine zwitterion  (intracellular)
   Genes: BMASAVP1_1738 or BMASAVP1_A0091 or BMASAVP1_A1561 or BMASAVP1_A3240

20. phenylpyruvate carboxy-lyase (phenylacetaldehyde-forming) (MNXR7047_i), EC 4.1.1.-, 4.1.1.43
   H(+) + keto-phenylpyruvate <-> CO(2) + phenylacetaldehyde  (intracellular)

21. L-Phenylalanine:oxygen 2-oxidoreductase (decarboxylating) (MNXR59176_i), EC 1.11.1.21, 1.11.1.7
   dioxygen + L-phenylalanine <-> CO(2) + 2-phenylacetamide  (intracellular)
   Genes: BMASAVP1_A0308

22. Aldehyde:NADP+ oxidoreductase (MNXR653_i), EC 1.2.1.39, 1.2.1.5
   H2O + phenylacetaldehyde + NADP(+) <-> H(+) + H(+) + phenylacetate + NADPH  (intracellular)
   Genes: BMASAVP1_0348 or BMASAVP1_A3290

23. Phenylacetate:CoA ligase (MNXR4073_i), EC 6.2.1.-, 6.2.1.30
   diphosphate(3-) + AMP + phenylacetyl-CoA(4-) <-> CoA + ATP + phenylacetate  (intracellular)
   Genes: BMASAVP1_0638 or MetaCyc_GHFL_4170_MONOMER

24. R09840 (MNXR19042_i), EC 3.1.2.-
   H2O + phenylacetyl-CoA(4-) <-> H(+) + CoA + phenylacetate  (intracellular)
   Genes: BMASAVP1_0637

25. L-Phenylalanine,tetrahydrobiopterin:oxygen oxidoreductase (4-hydroxylating) (MNXR4243_i), EC 1.14.16.1
   5,6,7,8-tetrahydrobiopterin + dioxygen + L-phenylalanine <-> H2O + D-erythro-7,8-dihydrobiopterin + L-tyrosine zwitterion  (intracellular)
   Genes: BMASAVP1_A3383

26. phenylacetyl-CoA:oxygen oxidoreductase (1,2-epoxidizing) (MNXR19040_i), EC 1.14.13.149
   H2O + 2-(1,2-epoxy-1,2-dihydrophenyl)acetyl-CoA + NADP(+) <-> H(+) + dioxygen + phenylacetyl-CoA(4-) + NADPH  (intracellular)
   Genes: BMASAVP1_A0008 or BMASAVP1_A0009 or BMASAVP1_A0010 or BMASAVP1_A0011 or BMASAVP1_A0012 or BMASAVP1_A3111 or BMASAVP1_A3112 or BMASAVP1_A3113 or BMASAVP1_A3114 or BMASAVP1_A3115 or MetaCyc_GHFL_13_MONOMER or MetaCyc_GHFL_3110_MONOMER

27. N-Benzoylglycine amidohydrolase (MNXR3787_i), EC 3.5.1.32
   benzoate + glycine <-> N-benzoylglycine + H2O  (intracellular)
   Genes: BMASAVP1_0958 or MetaCyc_GHFL_4489_MONOMER

28. 2-(1,2-epoxy-1,2-dihydrophenyl)acetyl-CoA isomerase (MNXR19039_i), EC 5.3.3.18
   oxepin-CoA <-> 2-(1,2-epoxy-1,2-dihydrophenyl)acetyl-CoA  (intracellular)
   Genes: BMASAVP1_0636 or MetaCyc_GHFL_4168_MONOMER

29. Succinyl-CoA:acetyl-CoA C-acyltransferase (MNXR209_i), EC 2.3.1.-, 2.3.1.16, 2.3.1.174
   CoA + 3-oxoadipyl-CoA(5-) <-> acetyl-CoA(4-) + succinyl-CoA(5-)  (intracellular)
   Genes: BMASAVP1_A2746

30. R09839 (MNXR61240_i)
   CoA + 3-oxo-5,6-dehydrosuberyl-CoA <-> acetyl-CoA(4-) + 2,3-didehydroadipoyl-CoA  (intracellular)
   Genes: BMASAVP1_0636

31. 2-oxepin-2(3H)-ylideneacetyl-CoA hydrolyase (MNXR61239_i), EC 3.7.1.16
   H2O + oxepin-CoA <-> 3-oxo-5,6-dehydrosuberyl-CoA semialdehyde  (intracellular)

32. 3-oxo-5,6-dehydrosuberyl-CoA semialdehyde:NADP+ oxidoreductase (MNXR61234_i), EC 1.17.1.7
   H2O + 3-oxo-5,6-dehydrosuberyl-CoA semialdehyde + NADP(+) <-> 2 H(+) + 3-oxo-5,6-dehydrosuberyl-CoA + NADPH  (intracellular)